# Cardiolipin Biosynthesis CL(20:2(11Z,14Z)/20:4(5Z,8Z,11Z,14Z)/20:3(11Z,14Z,17Z)/20:3(11Z,14Z,17Z)) (SMP0250225, PW251992)

Organism: Homo sapiens
Category: Metabolite Pathway / Metabolic

## Description
Cardiolipin (CL) is an important component of the inner mitochondrial membrane where it constitutes about 20% of the total lipid composition. It is essential for the optimal function of numerous enzymes that are involved in mitochondrial energy metabolism (Wikipedia). Cardiolipin biosynthesis occurs mainly in the mitochondria, but there also exists an alternative synthesis route for CDP-diacylglycerol that takes place in the endoplasmic reticulum. This second route may supplement this pathway. All membrane-localized enzymes are coloured dark green in the image. First, dihydroxyacetone phosphate (or glycerone phosphate) from glycolysis is used by the cytosolic enzyme glycerol-3-phosphate dehydrogenase [NAD(+)] to synthesize sn-glycerol 3-phosphate. Second, the mitochondrial outer membrane enzyme glycerol-3-phosphate acyltransferase esterifies an acyl-group to the sn-1 position of sn-glycerol 3-phosphate to form 1-acyl-sn-glycerol 3-phosphate (lysophosphatidic acid or LPA). Third, the enzyme 1-acyl-sn-glycerol-3-phosphate acyltransferase converts LPA into phosphatidic acid (PA or 1,2-diacyl-sn-glycerol 3-phosphate) by esterifying an acyl-group to the sn-2 position of the glycerol backbone. PA is then transferred to the inner mitochondrial membrane to continue cardiolipin synthesis. Fourth, magnesium-dependent phosphatidate cytidylyltransferase catalyzes the conversion of PA into CDP-diacylglycerol. Fifth, CDP-diacylglycerol--glycerol-3-phosphate 3-phosphatidyltransferase synthesizes phosphatidylglycerophosphate (PGP). Sixth, phosphatidylglycerophosphatase and protein-tyrosine phosphatase dephosphorylates PGP to form phosphatidylglycerol (PG). Last, cardiolipin synthase catalyzes the synthesis of cardiolipin by transferring a phosphatidyl group from a second CDP-diacylglycerol to PG. It requires a divalent metal cation cofactor.

## Proteins
Glycerol-3-phosphate dehydrogenase [NAD(+)], cytoplasmic (GPD1, P21695); 1-Acyl-sn-glycerol-3-phosphate acyltransferase epsilon (AGPAT5, Q9NUQ2); Phosphatidate cytidylyltransferase 2 (CDS2, O95674); CDP-diacylglycerol--glycerol-3-phosphate 3-phosphatidyltransferase, mitochondrial (PGS1, Q32NB8); Phosphatidylglycerophosphatase and protein-tyrosine phosphatase 1 (PTPMT1, Q8WUK0); Cardiolipin synthase (CRLS1, Q9UJA2); Glycerol-3-phosphate acyltransferase

## Genes in the diagram
GPAM

## Metabolites
Arachidonyl-CoA; Coenzyme A; Cytidine monophosphate; Cytidine triphosphate; Dihydroxyacetone phosphate; Eicosadienoyl-CoA; Glycerol 3-phosphate; Hydrogen Ion; LysoPA(20:2(11Z,14Z)/0:0); NAD; NADH; PA(20:2(11Z,14Z)/20:4(5Z,8Z,11Z,14Z)); PG(16:0/16:0); Phosphate; Pyrophosphate; Water

## Reactions among these elements
1. Dihydroxyacetone phosphate + NADH => Glycerol 3-phosphate + NAD; enzyme: Glycerol-3-phosphate dehydrogenase [NAD(+)], cytoplasmic (GPD1)
2. Eicosadienoyl-CoA + Glycerol 3-phosphate => Coenzyme A + LysoPA(20:2(11Z,14Z)/0:0); enzyme: Glycerol-3-phosphate acyltransferase (GPAM)
3. LysoPA(20:2(11Z,14Z)/0:0) + Arachidonyl-CoA => Coenzyme A + PA(20:2(11Z,14Z)/20:4(5Z,8Z,11Z,14Z)); enzyme: 1-Acyl-sn-glycerol-3-phosphate acyltransferase epsilon

## References
PMID 16678169, PMID 21173190, PMID 22409430, PMID 18238778, PMID 16460752, PMID 24549054, PMID 7772607, PMID 14702039, PMID 17974005